5C01 (sirno/niche_expansion_data): Vitamins and Cofactor Biosynthesis
Organism: an organism or community that the file does not name
3 reactions and 3 genes.
The model file names no subsystems; reactions are grouped by the subsystem or pathway that their identifiers have in BiGG, VMH, KEGG or MetaCyc, so a group may be only a fragment of its pathway.

reaction | equation | compartment | EC | gene rule | PMID
ACPS: Acyl Carrier Protein Synthase | Coenzyme A + H2O → 2 H+ + Pantetheine 4'-phosphate + Adenosine 3',5'-bisphosphate | cytosol | 3.6.1.- | SEED_fig_1060_9_peg_3998 | -
CPPPGOAN2: Oxygen Independent coproporphyrinogen-III oxidase | 2 S-Adenosyl-L-methionine + Coproporphyrinogen III + 2 Nicotinamide adenine dinucleotide phosphate - reduced + 2 Ferredoxin (oxidized form 4:2) → 2 CO2 + 2 5'-Deoxyadenosine + 2 H+ + 2 L-Methionine + 2 Nicotinamide adenine dinucleotide phosphate + Protoporphyrinogen IX + 2 Ferredoxin (reduced form 4:2) | cytosol | - | SEED_fig_1060_9_peg_3979 | -
PPNCL: Phosphopantothenate-cysteine ligase | D-4'-Phosphopantothenate + CTP + L-Cysteine → N-((R)-4-Phosphopantothenoyl)-L-cysteine + CDP + H+ + Phosphate | cytosol | 6.3.2.5 | SEED_fig_1060_9_peg_1074 | -